Membrane Lipid Metabolism in Bacillus subtilis subsp. subtilis str. 168
Subsystem of mol1_transposed_filled_constrained (YahyaFarooqi/AntiGEM), a genome-scale metabolic model of Bacillus subtilis subsp. subtilis str. 168. It holds 17 reactions and 10 genes.
The model file names no subsystems; reactions are grouped by the subsystem or pathway that their identifiers have in BiGG, VMH, KEGG or MetaCyc, so a group may be only a fragment of its pathway.

- Acetyl-CoA + Butanoyl-CoA <=> 3-Oxohexanoyl-CoA + CoA in the cytosol. Acetyl-CoA C-acyltransferase (butanoyl-CoA) (r) (EC 2.3.1.9, 2.3.1.16), encoded by fadA [BSU32830].
- 3-Oxohexanoyl-CoA + H+ + NADH <=> (S)-3-Hydroxyhexanoyl-CoA + NAD+ in the cytosol. 3-hydroxyacyl-CoA dehydrogenase (3-oxohexanoyl-CoA) (EC 1.1.1.35, 1.1.1.211), encoded by fadN [BSU32840].
- (S)-3-Hydroxyhexanoyl-CoA <=> H2O + Trans-Hex-2-enoyl-CoA in the cytosol. 3-hydroxyacyl-CoA dehydratase (3-hydroxyhexanoyl-CoA) (EC 4.2.1.17, 4.2.1.74), encoded by fadB [BSU28540] or ldeF [BSU18220].
- Acetyl-CoA + Hexanoyl-CoA (n-C6:0CoA) <=> 3-Oxooctanoyl-CoA + CoA in the cytosol. Acetyl-CoA C-acyltransferase (hexanoyl-CoA) (r) (EC 2.3.1.9), encoded by fadA [BSU32830].
- 3-Oxooctanoyl-CoA + H+ + NADH <=> (S)-3-Hydroxyoctanoyl-CoA + NAD+ in the cytosol. 3-hydroxyacyl-CoA dehydrogenase (3-oxooctanoyl-CoA) (EC 1.1.1.35, 1.1.1.211), encoded by fadN [BSU32840].
- (S)-3-Hydroxyoctanoyl-CoA <=> H2O + Trans-Oct-2-enoyl-CoA in the cytosol. 3-hydroxyacyl-CoA dehydratase (3-hydroxyoctanoyl-CoA) (EC 4.2.1.17, 4.2.1.74), encoded by ldeF [BSU18220] or fadB [BSU28540].
- Acetyl-CoA + Octanoyl-CoA (n-C8:0CoA) <=> 3-Oxodecanoyl-CoA + CoA in the cytosol. Acetyl-CoA C-acyltransferase (octanoyl-CoA) (r) (EC 2.3.1.9, 2.3.1.16), encoded by fadA [BSU32830].
- 3-Oxodecanoyl-CoA + H+ + NADH <=> (S)-3-Hydroxydecanoyl-CoA + NAD+ in the cytosol. 3-hydroxyacyl-CoA dehydrogenase (3-oxodecanoyl-CoA) (EC 1.1.1.35, 1.1.1.211), encoded by fadN [BSU32840].
- (S)-3-Hydroxydecanoyl-CoA <=> Trans-Dec-2-enoyl-CoA + H2O in the cytosol. 3-hydroxyacyl-CoA dehydratase (3-hydroxydecanoyl-CoA) (EC 4.2.1.17, 4.2.1.74), encoded by ldeF [BSU18220] or fadB [BSU28540].
- Acetyl-CoA + Tetradecanoyl-CoA (n-C14:0CoA) <=> 3-Oxohexadecanoyl-CoA + CoA in the cytosol. Acetyl-CoA C-acyltransferase (tetradecanoyl-CoA) (r) (EC 2.3.1.9, 2.3.1.16, 2.3.1.155), encoded by fadA [BSU32830].
- 3-Oxohexadecanoyl-CoA + H+ + NADH <=> (S)-3-Hydroxyhexadecanoyl-CoA + NAD+ in the cytosol. 3-hydroxyacyl-CoA dehydrogenase (3-oxohexadecanoyl-CoA) (EC 1.1.1.35, 1.1.1.211), encoded by fadN [BSU32840].
- (S)-3-Hydroxyhexadecanoyl-CoA <=> H2O + Trans-Hexadec-2-enoyl-CoA in the cytosol. 3-hydroxyacyl-CoA dehydratase (3-hydroxyhexadecanoyl-CoA) (EC 4.2.1.17, 4.2.1.74), encoded by ldeF [BSU18220] or fadB [BSU28540].
- 2 Acetyl-CoA <=> Acetoacetyl-CoA + CoA in the cytosol. Acetyl-CoA C-acetyltransferase (EC 2.3.1.9), encoded by mmgA [BSU24170].
- Acetyl-CoA + ATP + Bicarbonate => ADP + H+ + Malonyl CoA + Phosphate in the cytosol. Acetyl-CoA carboxylase (EC 6.4.1.2), encoded by accA [BSU29200] and accD [BSU29210] and accB [BSU24350] and accC [BSU24340] and birA [BSU22440].
- 3-Oxododecanoyl-CoA + H+ + NADH <=> (S)-3-Hydroxydodecanoyl-CoA + NAD+ in the cytosol. 3-hydroxyacyl-CoA dehydrogenase (3-oxododecanoyl-CoA) (EC 1.1.1.35, 1.1.1.211), encoded by fadN [BSU32840].
- 3-Oxotetradecanoyl-CoA + H+ + NADH <=> (S)-3-Hydroxytetradecanoyl-CoA + NAD+ in the cytosol. 3-hydroxyacyl-CoA dehydrogenase (3-oxotetradecanoyl-CoA) (EC 1.1.1.35, 1.1.1.211), encoded by fadN [BSU32840].
- (S)-3-Hydroxytetradecanoyl-CoA <=> H2O + Trans-Tetradec-2-enoyl-CoA in the cytosol. 3-hydroxyacyl-CoA dehydratase (3-hydroxytetradecanoyl-CoA) (EC 4.2.1.17, 4.2.1.74), encoded by ldeF [BSU18220] or fadB [BSU28540].